ATPase in Yarrowia lipolytica CLIB122
Subsystem of blankName (SysBioChalmers/Yarrowia_Multifactor), a genome-scale metabolic model of Yarrowia lipolytica CLIB122. It holds 4 reactions and 14 genes.

- H+_p+1 [cytoplasm] + ATP [cytoplasm] + H2O [cytoplasm] => ADP [cytoplasm] + 2 H+_p+1 [Golgi] + phosphate [cytoplasm]. V-ATPase, Golgi, encoded by YALI0A11143g and YALI0E11355g and YALI0D00583g and YALI0E08617g and YALI0A09900g and YALI0F15631g and YALI0E16192g and YALI0F24475g and YALI0F16181g and YALI0E31471g and YALI0E27346g and YALI0E09933g.
- H+_p+1 [cytoplasm] + ATP [cytoplasm] + H2O [cytoplasm] => ADP [cytoplasm] + 2 H+_p+1 [Golgi] + phosphate [cytoplasm]. V-ATPase, Golgi, encoded by YALI0F31119g and YALI0F09405g.
- H+_p+1 [cytoplasm] + ATP [cytoplasm] + H2O [cytoplasm] => 2 H+_p+1 [vacuole] + ADP [cytoplasm] + phosphate [cytoplasm]. V-ATPase, vacuole, encoded by YALI0A11143g and YALI0E11355g and YALI0D00583g and YALI0E08617g and YALI0A09900g and YALI0F15631g and YALI0E16192g and YALI0F24475g and YALI0F16181g and YALI0E31471g and YALI0E27346g and YALI0E09933g. Closed in the default model.
- H+_p+1 [cytoplasm] + ATP [cytoplasm] + H2O [cytoplasm] => 2 H+_p+1 [vacuole] + ADP [cytoplasm] + phosphate [cytoplasm]. V-ATPase, vacuole, encoded by YALI0F31119g and YALI0F09405g. Closed in the default model.

Genes: YALI0A11143g, YALI0E11355g, YALI0D00583g, YALI0E08617g, YALI0A09900g, YALI0F15631g, YALI0E16192g, YALI0F24475g, YALI0F16181g, YALI0E31471g, YALI0E27346g, YALI0E09933g, YALI0F31119g, YALI0F09405g